One subsystem of Listeria_monocytogenes_FSL_R2_561 (opencobra/cobratoolbox), a genome-scale metabolic model of Listeria monocytogenes: 11 reactions and 19 genes.

- N-Acetyl-D-glucosamine 1-phosphate + H+ + UTP → Diphosphate + UDP-N-acetyl-alpha-D-glucosamine(2-) in the cytosol. UDP-N-Acetylglucosamine Diphosphorylase (EC 2.7.7.23), encoded by 393126.8.peg.200.
- UDP-N-acetyl-alpha-D-glucosamine(2-) ⇌ UDP-N-acetyl-D-mannosamine in the cytosol. UDP-N-acetylglucosamine 2-epimerase (EC 5.1.3.14), encoded by 393126.8.peg.2627.
- UDP-N-acetyl-D-mannosamine + Undecaprenyl diphospho N-acetyl-glucosamine ⇌ N-Acetyl-beta-D-mannosaminyl-1,4-N-acetyl-D- glucosaminyldiphosphoundecaprenol + H+ + UDP in the cytosol. beta-1,4-N-acetylmannosaminyltransferase, encoded by 393126.8.peg.2611.
- H2O + UDP-N-acetyl-alpha-D-glucosamine(2-) ⇌ N-acetyl-D-mannosamine + H+ + UDP in the cytosol. UDP-N-acetyl-D-glucosamine 2-epimerase (Hydrolysis) (EC 3.2.1.183, 5.1.3.14, 5.1.3.7), encoded by 393126.8.peg.2627.
- N-acetyl-D-mannosamine + ATP → N-acetyl-D-mannosamine 6-phosphate(2-) + ADP + H+ in the cytosol. N-Acetyl-D-Mannosamine Kinase (EC 2.7.1.60), encoded by 393126.8.peg.2873 or 393126.8.peg.2905.
- N-acetyl-D-mannosamine 6-phosphate(2-) ⇌ N-acetyl-D-glucosamine 6-phosphate(2-) in the cytosol. N-acetylmannosamine 6-phosphate epimerase (EC 5.1.3.9), encoded by 393126.8.peg.2910.
- N-acetyl-D-glucosamine 6-phosphate(2-) + H2O → acetate + D-Glucosamine 6-phosphate in the cytosol. N-Acetylglucosamine-6-Phosphate Deacetylase (EC 3.5.1.25), encoded by 393126.8.peg.983 or 393126.8.peg.2197.
- D-Glucosamine 6-phosphate + H2O → D-Fructose 6-phosphate + Ammonium in the cytosol. Glucosamine-6-Phosphate Deaminase (EC 3.5.99.6), encoded by 393126.8.peg.2443 or 393126.8.peg.2827 or 393126.8.peg.902 or 393126.8.peg.984.
- D-Fructose 6-phosphate + L-glutamine → D-Glucosamine 6-phosphate + L-glutamate(1-) in the cytosol. Glutamine-Fructose-6-Phosphate Transaminase (EC 2.6.1.16), encoded by 393126.8.peg.748 or 393126.8.peg.36 or 393126.8.peg.2085 or 393126.8.peg.2084.
- UDP-N-acetyl-alpha-D-glucosamine(2-) ⇌ UDP-N-acetyl-D-galactosamine(2-) in the cytosol. UDP-N-Acetylglucosamine 4-Epimerase (EC 5.1.3.2, 5.1.3.7), encoded by 393126.8.peg.2564.
- Phosphoenolpyruvate + UDP-N-acetyl-alpha-D-glucosamine(2-) ⇌ phosphate + UDP-N-acetyl-3-O-(1-carboxyvinyl)-D-glucosamine in the cytosol. UDP-N-acetylglucosamine 1-carboxyvinyltransferase (EC 2.5.1.7), encoded by 393126.8.peg.2645 or 393126.8.peg.2616.

Genes: 393126.8.peg.983, 393126.8.peg.2197, 393126.8.peg.2910, 393126.8.peg.2873, 393126.8.peg.2905, 393126.8.peg.2443, 393126.8.peg.2827, 393126.8.peg.902, 393126.8.peg.984, 393126.8.peg.748, 393126.8.peg.36, 393126.8.peg.2085, 393126.8.peg.2084, 393126.8.peg.2611, 393126.8.peg.2627, 393126.8.peg.2564, 393126.8.peg.2645, 393126.8.peg.2616, 393126.8.peg.200

Subsystem: Aminosugar metabolism